Lactobacillus reuteri strain CRL 1098 (Tjmoutinho/Lactobacillus): Peptidoglycan biosynthesis
Organism: Limosilactobacillus reuteri
7 reactions and 4 genes.
The model file names no subsystems; reactions are grouped by the subsystem or pathway that their identifiers have in BiGG, VMH, KEGG or MetaCyc, so a group may be only a fragment of its pathway.

- ATP + L-Lysine + UDP-N-acetylmuramoyl-L-alanyl-D-glutamate <-> ADP + Phosphate + H+ + UDP-N-acetylmuramoyl-L-alanyl-D-glutamyl-L-lysine in the cytosol. UDP-N-acetylmuramoyl-L-alanyl-D-glutamate:L-lysine gamma-ligase (ADP-forming) (EC 6.3.2.7), encoded by 1598_._146_._peg_._1673.
- H2O + Bactoprenyl diphosphate -> Phosphate + 2 H+ + Undecaprenylphosphate in the cytosol. Undecaprenyl-diphosphate phosphohydrolase (EC 3.6.1.27), no gene assigned.
- Undecaprenylphosphate + UDPMurAc(oyl-L-Ala-D-gamma-Glu-L-Lys-D-Ala-D-Ala) <-> UMP + MurAc(oyl-L-Ala-D-gamma-Glu-L-Lys-D-Ala-D-Ala)-diphospho- undecaprenol in the cytosol. UDPMurAc(oyl-L-Ala-D-gamma-Glu-L-Lys-D-Ala-D-Ala):undecaprenyl-phosphate phospho-N-acetylmuramoyl-pentapeptide-transferase (EC 2.7.8.13), encoded by 1598_._146_._peg_._1300.
- Undecaprenylphosphate + UDP-N-acetylmuramoyl-L-alanyl-D-glutamyl-6-carboxy-L-lysyl-D-alanyl- D-alanine <-> UMP + Undecaprenyl-diphospho-N-acetylmuramoyl-L-alanyl-D-glutamyl-meso-2-6-diaminopimeloyl-D-alanyl-D-alanine in the cytosol. UDP-N-acetylmuramoyl-L-alanyl-gamma-D-glutamyl-meso-2,6-diaminopimeloyl-D-alanyl-D-alanine:undecaprenyl-phosphate phospho-N-acetylmuramoyl-pentapeptide-transferase (EC 2.7.8.13), encoded by 1598_._146_._peg_._1300.
- UDP-N-acetylglucosamine + Undecaprenyl-diphospho-N-acetylmuramoyl-L-alanyl-D-glutamyl-meso-2-6-diaminopimeloyl-D-alanyl-D-alanine <-> UDP + Undecaprenyl-diphospho-N-acetylmuramoyl--N-acetylglucosamine-L-ala-D-glu-meso-2-6-diaminopimeloyl-D-ala-D-ala in the cytosol. UDP-N-acetyl-D-glucosamine:undecaprenyl-diphospho-N-acetylmuramoyl-L-alanyl-gamma-D-glutamyl-meso-2,6-diaminopimeloyl-D-alanyl-D-alanine 4-beta-N-acetylglucosaminlytransferase (EC 2.4.1.227), encoded by 1598_._146_._peg_._1298.
- UDP-N-acetylglucosamine + MurAc(oyl-L-Ala-D-gamma-Glu-L-Lys-D-Ala-D-Ala)-diphospho- undecaprenol <-> UDP + Undecaprenyl-diphospho-N-acetylmuramoyl-(N-acetylglucosamine)-L-alanyl-gamma-D-glutamyl-L-lysyl-D-alanyl-D-alanine in the cytosol. UDP-N-acetyl-D-glucosamine:N-acetyl-alpha-D-muramyl(oyl-L-Ala-gamma-D-Glu-L-Lys-D-Ala-D-Ala)-diphosphoundecaprenol 4-beta-N-acetylglucosaminlytransferase (EC 2.4.1.227), encoded by 1598_._146_._peg_._1298.
- ATP + NH3 + Undecaprenyl-diphospho-N-acetylmuramoyl-(N-acetylglucosamine)-L-alanyl-gamma-D-glutamyl-L-lysyl-D-alanyl-D-alanine -> ADP + Phosphate + H+ + Undecaprenyl-diphospho-N-acetylmuramoyl-(N-acetylglucosamine)-L-alanyl-D-isoglutaminyl-L-lysyl-D-alanyl-D-alanine in the cytosol. Undecaprenyl-diphospho-N-acetylmuramoyl-(N-acetylglucosamine)-L-alanyl-gamma-D-glutamyl-L-lysyl-D-alanyl-D-alanine:ammonia ligase (ADP-forming) (EC 6.3.5.-), encoded by 1598_._146_._peg_._1680.